# Metabolic pathways - Clostridioides difficile 630Derm (part 3 of 6)
KEGG pathway pdf01100
Organism: Clostridioides difficile 630Derm (Prokaryotes > Bacteria > Clostridia > Clostridioides)
Derived from the reference map by orthology, which does not show that the pathway is active here.

[C5 isoprenoid biosynthesis, non-mevalonate pathway (module M00096, partly present)]
(5) 2-Phospho-4-(cytidine 5'-diphospho)-2-C-methyl-D-erythritol <=> 2-C-Methyl-D-erythritol 2,4-cyclodiphosphate. 2-Phospho-4-(cytidine 5'-diphospho)-2-C-methyl-D-erythritol <=> 2-C-Methyl-D-erythritol 2,4-cyclodiphosphate + CMP (R05637, EC 4.6.1.12). Catalysed by 2-C-methyl-D-erythritol 2,4-cyclodiphosphate synthase: ispF (CD630DERM_00480).
(6) 2-C-Methyl-D-erythritol 2,4-cyclodiphosphate <=> 1-Hydroxy-2-methyl-2-butenyl 4-diphosphate. 2-C-Methyl-D-erythritol 2,4-cyclodiphosphate + 2 Reduced ferredoxin <=> 1-Hydroxy-2-methyl-2-butenyl 4-diphosphate + H2O + 2 Oxidized ferredoxin (R08689, EC 1.17.7.1). Catalysed by (E)-4-hydroxy-3-methylbut-2-enyl-diphosphate synthase: ispG (CD630DERM_21280). Alternatively: 1-Hydroxy-2-methyl-2-butenyl 4-diphosphate + H2O + Oxidized flavodoxin <=> 2-C-Methyl-D-erythritol 2,4-cyclodiphosphate + Reduced flavodoxin (R10859, EC 1.17.7.3). Catalysed by (E)-4-hydroxy-3-methylbut-2-enyl-diphosphate synthase: ispG.
(7) 1-Hydroxy-2-methyl-2-butenyl 4-diphosphate <=> Isopentenyl diphosphate. 1-Hydroxy-2-methyl-2-butenyl 4-diphosphate + 2 Reduced ferredoxin + 2 H+ <=> Isopentenyl diphosphate + 2 Oxidized ferredoxin + H2O (R05884, EC 1.17.7.4). Catalysed by 4-hydroxy-3-methylbut-2-en-1-yl diphosphate reductase: ispH (CD630DERM_18180).
(8) Isopentenyl diphosphate <=> Dimethylallyl diphosphate. Reaction R01123. No gene is listed for this step.

[Thiamine biosynthesis, prokaryotes, AIR (+ DXP/tyrosine) => TMP/TPP (module M00127, partly present)]
(1) Sulfur-carrier protein <=> Adenylyl-[sulfur-carrier protein]. Sulfur-carrier protein + ATP <=> Adenylyl-[sulfur-carrier protein] + Diphosphate (R07459, EC 2.7.7.73). Catalysed by sulfur carrier protein ThiS adenylyltransferase: thiF (CD630DERM_17030).
(2) Adenylyl-[sulfur-carrier protein] <=> Thiocarboxy-[sulfur-carrier protein]. [Enzyme]-S-sulfanylcysteine + Adenylyl-[sulfur-carrier protein] + Reduced acceptor <=> AMP + Thiocarboxy-[sulfur-carrier protein] + [Enzyme]-cysteine + Acceptor (R07461, EC 2.8.1.4). Catalysed by tRNA uracil 4-sulfurtransferase: thiI (CD630DERM_07540).
(3) New starting compound: L-Tyrosine <=> Iminoglycine. L-Tyrosine + S-Adenosyl-L-methionine + Reduced acceptor <=> Iminoglycine + 4-Cresol + 5'-Deoxyadenosine + L-Methionine + Acceptor (R10246, EC 4.1.99.19). Catalysed by 2-iminoacetate synthase: thiH (CD630DERM_17050), thiH (CD630DERM_21560).
(4) 1-Deoxy-D-xylulose 5-phosphate + Iminoglycine + Thiocarboxy-[sulfur-carrier protein] <=> 2-[(2R,5Z)-2-Carboxy-4-methylthiazol-5(2H)-ylidene]ethyl phosphate. 1-Deoxy-D-xylulose 5-phosphate + Iminoglycine + Thiocarboxy-[sulfur-carrier protein] <=> 2-[(2R,5Z)-2-Carboxy-4-methylthiazol-5(2H)-ylidene]ethyl phosphate + Sulfur-carrier protein + 2 H2O (R10247, EC 2.8.1.10). Catalysed by thiazole synthase: thiG (CD630DERM_17040).
(5) 2-[(2R,5Z)-2-Carboxy-4-methylthiazol-5(2H)-ylidene]ethyl phosphate <=> 2-(2-Carboxy-4-methylthiazol-5-yl)ethyl phosphate. Reaction R09977. No gene is listed for this step.
(6) New starting compound: Aminoimidazole ribotide <=> 4-Amino-2-methyl-5-(phosphooxymethyl)pyrimidine. Aminoimidazole ribotide + S-Adenosyl-L-methionine <=> 4-Amino-2-methyl-5-(phosphooxymethyl)pyrimidine + 5'-Deoxyadenosine + L-Methionine + Formate + CO (R03472, EC 4.1.99.17). Catalysed by phosphomethylpyrimidine synthase: thiC (CD630DERM_17020).
(7) 4-Amino-2-methyl-5-(phosphooxymethyl)pyrimidine <=> 4-Amino-5-hydroxymethyl-2-methylpyrimidine diphosphate. Reaction R04509 (thiD), as in step 3 of module M00899.
(8) 4-Amino-5-hydroxymethyl-2-methylpyrimidine diphosphate + 2-(2-Carboxy-4-methylthiazol-5-yl)ethyl phosphate <=> Thiamin monophosphate. 4-Amino-5-hydroxymethyl-2-methylpyrimidine diphosphate + 2-(2-Carboxy-4-methylthiazol-5-yl)ethyl phosphate <=> Thiamin monophosphate + Diphosphate + CO2 (R10712, EC 2.5.1.3). Catalysed by thiamine-phosphate pyrophosphorylase: thiE, thiE2.
(9) Thiamin monophosphate <=> Thiamin diphosphate. Reaction R00617. No gene is listed for this step.

[De novo pyrimidine biosynthesis, glutamine (+ PRPP) => UMP (module M00051, partly present)]
(1) L-Glutamine <=> Carbamoyl phosphate. 2 ATP + L-Glutamine + HCO3- + H2O <=> 2 ADP + Orthophosphate + L-Glutamate + Carbamoyl phosphate (R00575, EC 6.3.5.5). Catalysed by carbamoyl-phosphate synthase large subunit: carB1 (CD630DERM_35880), carB2 (CD630DERM_35900); carbamoyl-phosphate synthase small subunit: carA (CD630DERM_35890), carA1 (CD630DERM_35910).
(2) Carbamoyl phosphate <=> N-Carbamoyl-L-aspartate. Carbamoyl phosphate + L-Aspartate <=> Orthophosphate + N-Carbamoyl-L-aspartate (R01397, EC 2.1.3.2). Catalysed by aspartate carbamoyltransferase catalytic subunit: pyrB (CD630DERM_01840).
(3) N-Carbamoyl-L-aspartate <=> (S)-Dihydroorotate. (S)-Dihydroorotate + H2O <=> N-Carbamoyl-L-aspartate (R01993, EC 3.5.2.3). Catalysed by dihydroorotase: pyrC (CD630DERM_15260), CD630DERM_36430.
(4) (S)-Dihydroorotate <=> Orotate. (S)-Dihydroorotate + Fumarate <=> Orotate + Succinate (R01867, EC 1.3.98.1). Catalysed by dihydroorotate dehydrogenase (fumarate): pyrD1 (CD630DERM_20770). Alternatively: (S)-Dihydroorotate + NAD+ <=> Orotate + H+ + NADH (R01869, EC 1.3.1.14). Catalysed by dihydroorotate dehydrogenase electron transfer subunit: pyrK (CD630DERM_01850); dihydroorotate dehydrogenase (NAD+) catalytic subunit: pyrD (CD630DERM_01860).
(5) Orotate + 5-Phospho-alpha-D-ribose 1-diphosphate <=> Orotidine 5'-phosphate. Orotidine 5'-phosphate + Diphosphate <=> Orotate + 5-Phospho-alpha-D-ribose 1-diphosphate (R01870, EC 2.4.2.10). Catalysed by orotate phosphoribosyltransferase: pyrE (CD630DERM_01870).
(6) Orotidine 5'-phosphate <=> UMP. Orotidine 5'-phosphate <=> UMP + CO2 (R00965, EC 4.1.1.23). Catalysed by orotidine-5'-phosphate decarboxylase: pyrF (CD630DERM_35920).

[Shikimate pathway, phosphoenolpyruvate + erythrose-4P => chorismate (module M00022, partly present)]
(1) Phosphoenolpyruvate + D-Erythrose 4-phosphate <=> 2-Dehydro-3-deoxy-D-arabino-heptonate 7-phosphate. Phosphoenolpyruvate + D-Erythrose 4-phosphate + H2O <=> 2-Dehydro-3-deoxy-D-arabino-heptonate 7-phosphate + Orthophosphate (R01826, EC 2.5.1.54). Catalysed by 3-deoxy-7-phosphoheptulonate synthase: aroF (CD630DERM_14530), aroF1 (CD630DERM_18320).
(2) 2-Dehydro-3-deoxy-D-arabino-heptonate 7-phosphate <=> 3-Dehydroquinate. 2-Dehydro-3-deoxy-D-arabino-heptonate 7-phosphate <=> 3-Dehydroquinate + Orthophosphate (R03083, EC 4.2.3.4). Catalysed by 3-dehydroquinate synthase: aroB (CD630DERM_18330).
(3) 3-Dehydroquinate <=> 3-Dehydroshikimate. 3-Dehydroquinate <=> 3-Dehydroshikimate + H2O (R03084, EC 4.2.1.10). Catalysed by 3-dehydroquinate dehydratase I: aroD (CD630DERM_22170).
(4) 3-Dehydroshikimate <=> Shikimate. Reaction R02413. No gene is listed for this step.
(5) Shikimate <=> Shikimate 3-phosphate. ATP + Shikimate <=> ADP + Shikimate 3-phosphate (R02412, EC 2.7.1.71). Catalysed by shikimate kinase: aroK (CD630DERM_18380).
(6) Shikimate 3-phosphate <=> 5-O-(1-Carboxyvinyl)-3-phosphoshikimate. Phosphoenolpyruvate + Shikimate 3-phosphate <=> Orthophosphate + 5-O-(1-Carboxyvinyl)-3-phosphoshikimate (R03460, EC 2.5.1.19). Catalysed by 3-phosphoshikimate 1-carboxyvinyltransferase: aroA (CD630DERM_18340).
(7) 5-O-(1-Carboxyvinyl)-3-phosphoshikimate <=> Chorismate. 5-O-(1-Carboxyvinyl)-3-phosphoshikimate <=> Chorismate + Orthophosphate (R01714, EC 4.2.3.5). Catalysed by chorismate synthase: aroC (CD630DERM_18350).

[Heme biosynthesis, plants and bacteria, glutamate => heme (module M00121, partly present)]
(1) L-Glutamate <=> L-Glutamyl-tRNA(Glu). tRNA(Glu) + L-Glutamate + ATP <=> L-Glutamyl-tRNA(Glu) + Diphosphate + AMP (R05578, EC 6.1.1.24). Catalysed by nondiscriminating glutamyl-tRNA synthetase: gltX (CD630DERM_00510).
(2) L-Glutamyl-tRNA(Glu) <=> (S)-4-Amino-5-oxopentanoate. Reaction R04109. No gene is listed for this step.
(3) (S)-4-Amino-5-oxopentanoate <=> 5-Aminolevulinate. Reaction R02272. No gene is listed for this step.
(4) 5-Aminolevulinate <=> Porphobilinogen. 2 5-Aminolevulinate <=> Porphobilinogen + 2 H2O (R00036, EC 4.2.1.24). Catalysed by porphobilinogen synthase: hemB (CD630DERM_34190).
(5) Porphobilinogen <=> Hydroxymethylbilane. 4 Porphobilinogen + H2O <=> Hydroxymethylbilane + 4 Ammonia (R00084, EC 2.5.1.61). Catalysed by hydroxymethylbilane synthase: hemC (CD630DERM_34210).
(6) Hydroxymethylbilane <=> Uroporphyrinogen III. Hydroxymethylbilane <=> Uroporphyrinogen III + H2O (R03165, EC 4.2.1.75). Catalysed by uroporphyrinogen III methyltransferase / synthase: cobA_+_hemD.
(7) Uroporphyrinogen III <=> Coproporphyrinogen III. Uroporphyrinogen III <=> Coproporphyrinogen III + 4 CO2 (R03197, EC 4.1.1.37). Catalysed by uroporphyrinogen decarboxylase: hemE (CD630DERM_17330).
(8) Coproporphyrinogen III <=> Protoporphyrinogen IX. Reaction R03220 or R06895. No gene is listed for this step.
(9) Protoporphyrinogen IX <=> Protoporphyrin. Protoporphyrinogen IX + 3 Quinone <=> Protoporphyrin + 3 Hydroquinone (R09489, EC 1.3.5.3). Catalysed by menaquinone-dependent protoporphyrinogen oxidase: CD630DERM_16790.
(10) Protoporphyrin <=> Heme. Reaction R00310. No gene is listed for this step.

[Pimeloyl-ACP biosynthesis, BioC-BioH pathway, malonyl-ACP => pimeloyl-ACP (module M00572, partly present)]
(1) Malonyl-[acyl-carrier protein] <=> Malonyl-[acp] methyl ester. Reaction R09543. No gene is listed for this step.
(2) Malonyl-[acp] methyl ester <=> 3-Ketoglutaryl-[acp] methyl ester. Malonyl-[acp] methyl ester + Malonyl-[acyl-carrier protein] <=> 3-Ketoglutaryl-[acp] methyl ester + CO2 + Acyl-carrier protein (R10115, EC 2.3.1.179). Catalysed by 3-oxoacyl-[acyl-carrier-protein] synthase II: fabF.
(3) 3-Ketoglutaryl-[acp] methyl ester <=> 3-Hydroxyglutaryl-[acp] methyl ester. 3-Ketoglutaryl-[acp] methyl ester + NADPH + H+ <=> 3-Hydroxyglutaryl-[acp] methyl ester + NADP+ (R10116, EC 1.1.1.100). Catalysed by 3-oxoacyl-[acyl-carrier protein] reductase: fabG.
(4) 3-Hydroxyglutaryl-[acp] methyl ester <=> Enoylglutaryl-[acp] methyl ester. 3-Hydroxyglutaryl-[acp] methyl ester <=> Enoylglutaryl-[acp] methyl ester + H2O (R10117, EC 4.2.1.59). Catalysed by 3-hydroxyacyl-[acyl-carrier-protein] dehydratase: fabZ.
(5) Enoylglutaryl-[acp] methyl ester <=> Glutaryl-[acp] methyl ester. Reaction R10118. No gene is listed for this step.
(6) Glutaryl-[acp] methyl ester <=> 3-Ketopimeloyl-[acp] methyl ester. Glutaryl-[acp] methyl ester + Malonyl-[acyl-carrier protein] <=> 3-Ketopimeloyl-[acp] methyl ester + CO2 + Acyl-carrier protein (R10119, EC 2.3.1.179). Catalysed by 3-oxoacyl-[acyl-carrier-protein] synthase II: fabF.
(7) 3-Ketopimeloyl-[acp] methyl ester <=> 3-Hydroxypimeloyl-[acp] methyl ester. 3-Ketopimeloyl-[acp] methyl ester + NADPH + H+ <=> 3-Hydroxypimeloyl-[acp] methyl ester + NADP+ (R10120, EC 1.1.1.100). Catalysed by 3-oxoacyl-[acyl-carrier protein] reductase: fabG.
(8) 3-Hydroxypimeloyl-[acp] methyl ester <=> Enoylpimeloyl-[acp] methyl ester. 3-Hydroxypimeloyl-[acp] methyl ester <=> Enoylpimeloyl-[acp] methyl ester + H2O (R10121, EC 4.2.1.59). Catalysed by 3-hydroxyacyl-[acyl-carrier-protein] dehydratase: fabZ.
(9) Enoylpimeloyl-[acp] methyl ester <=> Pimeloyl-[acyl-carrier protein] methyl ester. Reaction R10122. No gene is listed for this step.
(10) Pimeloyl-[acyl-carrier protein] methyl ester <=> Pimeloyl-[acyl-carrier protein]. Reaction R09725. No gene is listed for this step.

[Cobalamin biosynthesis, aerobic, uroporphyrinogen III => precorrin 2 => cobyrinate a,c-diamide (module M00925, partly present)]
(1) Uroporphyrinogen III <=> Precorrin 2. Reaction R03194 (cobA_+_hemD), as in step 1 of module M00924.
(2) Precorrin 2 <=> Precorrin 3A. Reaction R03948. No gene is listed for this step.
(3) Precorrin 3A <=> Precorrin 3B. Reaction R05217. No gene is listed for this step.
(4) Precorrin 3B <=> Precorrin 4. S-Adenosyl-L-methionine + Precorrin 3B <=> S-Adenosyl-L-homocysteine + Precorrin 4 (R05180, EC 2.1.1.131). Catalysed by precorrin-3B C17-methyltransferase / cobalt-factor III methyltransferase: cbiH.
(5) Precorrin 4 <=> Precorrin 5. S-Adenosyl-L-methionine + Precorrin 4 <=> S-Adenosyl-L-homocysteine + Precorrin 5 (R05181, EC 2.1.1.133). Catalysed by precorrin-4/cobalt-precorrin-4 C11-methyltransferase: cbiF.
(6) Precorrin 5 <=> Precorrin 6X. Reaction R05219. No gene is listed for this step.
(7) Precorrin 6X <=> Precorrin 6Y. Precorrin 6Y + NADP+ <=> Precorrin 6X + NADPH + H+ (R05150, EC 1.3.1.54). Catalysed by precorrin-6A/cobalt-precorrin-6A reductase: cbiJ.
(8) Precorrin 6Y <=> Precorrin 8X. Reaction R05149. No gene is listed for this step.
(9) Precorrin 8X <=> Hydrogenobyrinate (R05177, EC 5.4.99.61). Catalysed by precorrin-8X/cobalt-precorrin-8 methylmutase: cbiC.
(10) Hydrogenobyrinate <=> Hydrogenobyrinate a,c diamide. Hydrogenobyrinate + 2 L-Glutamine + 2 ATP + 2 H2O <=> Hydrogenobyrinate a,c diamide + 2 Orthophosphate + 2 L-Glutamate + 2 ADP (R05224, EC 6.3.5.9). Catalysed by cobyrinic acid a,c-diamide synthase: cobB.
(11) Hydrogenobyrinate a,c diamide <=> Cob(II)yrinate a,c diamide. Reaction R05227. No gene is listed for this step.

[Semi-phosphorylative Entner-Doudoroff pathway, gluconate => glycerate-3P (module M00308, partly present)]
(1) D-Gluconic acid <=> 2-Dehydro-3-deoxy-D-gluconate. Reaction R01538. No gene is listed for this step.
(2) 2-Dehydro-3-deoxy-D-gluconate <=> 2-Dehydro-3-deoxy-6-phospho-D-gluconate. ATP + 2-Dehydro-3-deoxy-D-gluconate <=> ADP + 2-Dehydro-3-deoxy-6-phospho-D-gluconate (R01541, EC 2.7.1.45). Catalysed by 2-dehydro-3-deoxygluconokinase: CD630DERM_36400.
(3) 2-Dehydro-3-deoxy-6-phospho-D-gluconate <=> D-Glyceraldehyde 3-phosphate + Pyruvate (R05605, EC 4.1.2.14). Catalysed by 2-dehydro-3-deoxyphosphogluconate aldolase / (4S)-4-hydroxy-2-oxoglutarate aldolase: CD630DERM_36260.
(4) D-Glyceraldehyde 3-phosphate <=> 3-Phospho-D-glyceroyl phosphate. Reaction R01061 (gapA, gapB), as in step 6 of module M00001. Alternatively: Reaction R01063 (gapB), as in step 6 of module M00001.
(5) 3-Phospho-D-glyceroyl phosphate <=> 3-Phospho-D-glycerate. Reaction R01512 (pgk), as in step 7 of module M00001.

[Guanine ribonucleotide biosynthesis, IMP => GDP,GTP (module M00050, partly present)]
(1) IMP <=> Xanthosine 5'-phosphate. IMP + NAD+ + H2O <=> Xanthosine 5'-phosphate + NADH + H+ (R01130, EC 1.1.1.205). Catalysed by IMP dehydrogenase: guaB (CD630DERM_23350).
(2) Xanthosine 5'-phosphate <=> GMP. ATP + Xanthosine 5'-phosphate + Ammonia <=> AMP + Diphosphate + GMP (R01230, EC 6.3.5.2). Catalysed by GMP synthase (glutamine-hydrolysing): guaA (CD630DERM_01980). Alternatively: ATP + Xanthosine 5'-phosphate + L-Glutamine + H2O <=> AMP + Diphosphate + GMP + L-Glutamate (R01231, EC 6.3.5.2). Catalysed by GMP synthase (glutamine-hydrolysing): guaA.
(3) GMP <=> GDP. ATP + GMP <=> ADP + GDP (R00332, EC 2.7.4.8). Catalysed by guanylate kinase: gmk (CD630DERM_25880).
(4) GDP <=> GTP. Reaction R00330. No gene is listed for this step.

[Deoxyribonucleotide biosynthesis, ADP/GDP/CDP/UDP => dATP/dGTP/dCTP/dUTP (module M00053, partly present)]
(1) ADP <=> dADP. dADP + Thioredoxin disulfide + H2O <=> Thioredoxin + ADP (R02017, EC 1.17.4.1). Catalysed by ribonucleoside-diphosphate reductase alpha chain: CD630DERM_12610, nrdE (CD630DERM_29950); ribonucleoside-diphosphate reductase beta chain: nrdF (CD630DERM_29940).
(2) dADP <=> dATP. Reaction R01137. No gene is listed for this step.
(3) New starting compound: GDP <=> dGDP. dGDP + Thioredoxin disulfide + H2O <=> GDP + Thioredoxin (R02019, EC 1.17.4.1). Catalysed by ribonucleoside-diphosphate reductase alpha chain: CD630DERM_12610, nrdE; ribonucleoside-diphosphate reductase beta chain: nrdF.
(4) dGDP <=> dGTP. Reaction R01857. No gene is listed for this step.
(5) New starting compound: CDP <=> dCDP. dCDP + Thioredoxin disulfide + H2O <=> Thioredoxin + CDP (R02024, EC 1.17.4.1). Catalysed by ribonucleoside-diphosphate reductase alpha chain: CD630DERM_12610, nrdE; ribonucleoside-diphosphate reductase beta chain: nrdF.
(6) dCDP <=> dCTP. Reaction R02326. No gene is listed for this step.
(7) New starting compound: UDP <=> dUDP. dUDP + Thioredoxin disulfide + H2O <=> Thioredoxin + UDP (R02018, EC 1.17.4.1). Catalysed by ribonucleoside-diphosphate reductase alpha chain: CD630DERM_12610, nrdE; ribonucleoside-diphosphate reductase beta chain: nrdF.
(8) dUDP <=> dUTP. Reaction R02331. No gene is listed for this step.

[Molybdenum cofactor biosynthesis, GTP => molybdenum cofactor (module M00880, partly present)]
(1) GTP <=> (8S)-3',8-Cyclo-7,8-dihydroguanosine 5'-triphosphate. GTP + S-Adenosyl-L-methionine + Reduced acceptor <=> (8S)-3',8-Cyclo-7,8-dihydroguanosine 5'-triphosphate + 5'-Deoxyadenosine + L-Methionine + Acceptor (R09394, EC 4.1.99.22). Catalysed by GTP 3',8-cyclase: moaA (CD630DERM_17130).
(2) (8S)-3',8-Cyclo-7,8-dihydroguanosine 5'-triphosphate <=> Precursor Z. (8S)-3',8-Cyclo-7,8-dihydroguanosine 5'-triphosphate + H2O <=> Precursor Z + Diphosphate (R11372, EC 4.6.1.17). Catalysed by cyclic pyranopterin monophosphate synthase: moaC (CD630DERM_17140).
(3) Precursor Z <=> Molybdopterin. Reaction R09395. No gene is listed for this step.
(4) Molybdopterin <=> Adenylated molybdopterin. ATP + Molybdopterin <=> Diphosphate + Adenylated molybdopterin (R09726, EC 2.7.7.75). Catalysed by molybdopterin adenylyltransferase: moaB (CD630DERM_17120).
(5) Adenylated molybdopterin <=> Molybdoenzyme molybdenum cofactor. Adenylated molybdopterin + Molybdate <=> Molybdoenzyme molybdenum cofactor + AMP + H2O (R09735, EC 2.10.1.1). Catalysed by molybdopterin molybdotransferase: moeA (CD630DERM_10810).

[Pyrimidine deoxyribonucleotide biosynthesis, UDP => dTTP (module M00938, partly present)]
(1) UDP <=> dUDP. Reaction R02018 (CD630DERM_12610, nrdE, nrdF), as in step 7 of module M00053.
(2) dUDP <=> dUTP. Reaction R02331. No gene is listed for this step.
(3) dUTP <=> dUMP. dUTP + H2O <=> dUMP + Diphosphate (R02100, EC 3.6.1.23). Catalysed by dUTP diphosphatase: dut (CD630DERM_24030).
(4) dUMP <=> dTMP. 5,10-Methylenetetrahydrofolate + dUMP + NADPH + H+ <=> Tetrahydrofolate + dTMP + NADP+ (R06613, EC 2.1.1.148). Catalysed by thymidylate synthase (FAD): thyX (CD630DERM_00540).
(5) dTMP <=> dTDP. ATP + dTMP <=> ADP + dTDP (R02094, EC 2.7.4.9). Catalysed by dTMP kinase: tmk (CD630DERM_35500).
(6) dTDP <=> dTTP. Reaction R02093. No gene is listed for this step.

[Pantothenate biosynthesis, 2-oxoisovalerate/spermine => pantothenate (module M00913, partly present)]
(1) 3-Methyl-2-oxobutanoic acid <=> 2-Dehydropantoate. 5,10-Methylenetetrahydrofolate + 3-Methyl-2-oxobutanoic acid + H2O <=> Tetrahydrofolate + 2-Dehydropantoate (R01226, EC 2.1.2.11). Catalysed by 3-methyl-2-oxobutanoate hydroxymethyltransferase: panB (CD630DERM_15130).
(2) 2-Dehydropantoate <=> (R)-Pantoate. (R)-Pantoate + NADP+ <=> 2-Dehydropantoate + NADPH + H+ (R02472, EC 1.1.1.169). Catalysed by 2-dehydropantoate 2-reductase: CD630DERM_01880.
(3) New starting compound: Spermine <=> 3-Aminopropanal. Reaction R09076. No gene is listed for this step.
(4) 3-Aminopropanal <=> beta-Alanine. 3-Aminopropanal + NAD+ + H2O <=> beta-Alanine + NADH + H+ (R00904, EC 1.2.1.3). Catalysed by aldehyde dehydrogenase (NAD+): aldH (CD630DERM_22060).
(5) (R)-Pantoate + beta-Alanine <=> Pantothenate. ATP + (R)-Pantoate + beta-Alanine <=> AMP + Diphosphate + Pantothenate (R02473, EC 6.3.2.1). Catalysed by pantoate--beta-alanine ligase: panC (CD630DERM_15120).

[Adenine ribonucleotide degradation, AMP => Urate (module M00958, partly present)]
(1) AMP <=> IMP. Reaction R00181. No gene is listed for this step.
(2) IMP <=> Inosine. IMP + H2O <=> Inosine + Orthophosphate (R01126, EC 3.1.3.5). Catalysed by 5'-nucleotidase / UDP-sugar diphosphatase: CD630DERM_25370.
(3) From the substrate of step 1: AMP <=> Adenosine. AMP + H2O <=> Adenosine + Orthophosphate (R00183, EC 3.1.3.5). Catalysed by 5'-nucleotidase / UDP-sugar diphosphatase: CD630DERM_25370.
(4) Adenosine <=> Inosine. Adenosine + H2O <=> Inosine + Ammonia (R01560, EC 3.5.4.4). Catalysed by adenosine deaminase: add (CD630DERM_17470); purine-nucleoside/S-methyl-5'-thioadenosine phosphorylase / adenosine deaminase: CD630DERM_26390.
(5) Inosine <=> Hypoxanthine. Inosine + Orthophosphate <=> Hypoxanthine + alpha-D-Ribose 1-phosphate (R01863, EC 2.4.2.1). Catalysed by purine-nucleoside phosphorylase: pupG (CD630DERM_12240); purine-nucleoside/S-methyl-5'-thioadenosine phosphorylase / adenosine deaminase: CD630DERM_26390; purine/pyrimidine-nucleoside phosphorylase: CD630DERM_16600.
(6) Hypoxanthine <=> Xanthine. Reaction R01768 or R01769. No gene is listed for this step.
(7) Xanthine <=> Urate. Reaction R02103 or R02107. No gene is listed for this step.

[Phenylalanine biosynthesis, chorismate => phenylpyruvate => phenylalanine (module M00024, partly present)]
(1) Chorismate <=> Prephenate. Reaction R01715 (pheA), as in step 1 of module M00025.
(2) Prephenate <=> Phenylpyruvate. Prephenate <=> Phenylpyruvate + H2O + CO2 (R01373, EC 4.2.1.51). Catalysed by chorismate mutase / prephenate dehydratase: pheA.
(3) Phenylpyruvate <=> L-Phenylalanine. L-Phenylalanine + 2-Oxoglutarate <=> Phenylpyruvate + L-Glutamate (R00694, EC 2.6.1.1, 2.6.1.57, 2.6.1.9). Catalysed by aspartate aminotransferase: aspC, aspB; histidinol-phosphate aminotransferase: hisC; aromatic-amino-acid transaminase: CD630DERM_23820; aspartate aminotransferase: CD630DERM_28280.

[C10-C20 isoprenoid biosynthesis, bacteria (module M00364, partly present)]
(1) Dimethylallyl diphosphate + Isopentenyl diphosphate <=> Geranyl diphosphate. Dimethylallyl diphosphate + Isopentenyl diphosphate <=> Diphosphate + Geranyl diphosphate (R01658, EC 2.5.1.1). Catalysed by geranylgeranyl diphosphate synthase, type II: ispA (CD630DERM_12050).
(2) Geranyl diphosphate + Isopentenyl diphosphate <=> trans,trans-Farnesyl diphosphate. Geranyl diphosphate + Isopentenyl diphosphate <=> Diphosphate + trans,trans-Farnesyl diphosphate (R02003, EC 2.5.1.10). Catalysed by geranylgeranyl diphosphate synthase, type II: ispA.
(3) trans,trans-Farnesyl diphosphate + Isopentenyl diphosphate <=> Geranylgeranyl diphosphate. trans,trans-Farnesyl diphosphate + Isopentenyl diphosphate <=> Diphosphate + Geranylgeranyl diphosphate (R02061, EC 2.5.1.29). Catalysed by geranylgeranyl diphosphate synthase, type II: ispA.

[Adenine ribonucleotide biosynthesis, IMP => ADP,ATP (module M00049, partly present)]
(1) IMP <=> N6-(1,2-Dicarboxyethyl)-AMP. GTP + IMP + L-Aspartate <=> GDP + Orthophosphate + N6-(1,2-Dicarboxyethyl)-AMP (R01135, EC 6.3.4.4). Catalysed by adenylosuccinate synthase: purA (CD630DERM_36550).
(2) N6-(1,2-Dicarboxyethyl)-AMP <=> AMP. N6-(1,2-Dicarboxyethyl)-AMP <=> Fumarate + AMP (R01083, EC 4.3.2.2). Catalysed by adenylosuccinate lyase: purB.
(3) AMP <=> ADP. ATP + AMP <=> 2 ADP (R00127, EC 2.7.4.3). Catalysed by adenylate kinase: adk (CD630DERM_00910).
(4) ADP <=> ATP. Reaction R00331. No gene is listed for this step.

[Isoleucine biosynthesis, pyruvate => 2-oxobutanoate (module M00535, partly present)]
(1) Pyruvate <=> (R)-2-Methylmalate. Reaction R07399. No gene is listed for this step.
(2) (R)-2-Methylmalate <=> 2-Methylmaleate. (R)-2-Methylmalate <=> 2-Methylmaleate + H2O (R03896, EC 4.2.1.35). Catalysed by 3-isopropylmalate/(R)-2-methylmalate dehydratase large subunit: leuC; 3-isopropylmalate/(R)-2-methylmalate dehydratase small subunit: leuD.
(3) 2-Methylmaleate <=> D-erythro-3-Methylmalate. 2-Methylmaleate + H2O <=> D-erythro-3-Methylmalate (R03898, EC 4.2.1.35). Catalysed by 3-isopropylmalate/(R)-2-methylmalate dehydratase large subunit: leuC; 3-isopropylmalate/(R)-2-methylmalate dehydratase small subunit: leuD.
(4) D-erythro-3-Methylmalate <=> 2-Oxobutanoate. 2-Oxobutanoate + CO2 + NADH + H+ <=> D-erythro-3-Methylmalate + NAD+ (R00994, EC 1.1.1.85). Catalysed by 3-isopropylmalate dehydrogenase: leuB.

[Glycine cleavage system (module M00621, partly present)]
(1) Glycine + Lipoylprotein <=> [Protein]-S8-aminomethyldihydrolipoyllysine + CO2 (R03425, EC 1.4.4.2). Catalysed by glycine cleavage system P protein (glycine dehydrogenase) subunit 1: gcvTPA (CD630DERM_16570); glycine cleavage system P protein (glycine dehydrogenase) subunit 2: gcvPB (CD630DERM_16580).
(2) [Protein]-S8-aminomethyldihydrolipoyllysine + Tetrahydrofolate <=> Dihydrolipoylprotein + 5,10-Methylenetetrahydrofolate + Ammonia. Reaction R04125. No gene is listed for this step.
(3) Dihydrolipoylprotein <=> Lipoylprotein. Dihydrolipoylprotein + NAD+ <=> Lipoylprotein + NADH + H+ (R03815, EC 1.8.1.4). Catalysed by dihydrolipoyl dehydrogenase: acoL, CD630DERM_07230.
(4) From the substrate of step 2: Glycine + Tetrahydrofolate <=> Ammonia + 5,10-Methylenetetrahydrofolate. Glycine + Tetrahydrofolate + NAD+ <=> 5,10-Methylenetetrahydrofolate + Ammonia + CO2 + NADH + H+ (R01221, EC 1.4.1.27). Catalysed by glycine cleavage system P protein (glycine dehydrogenase) subunit 1: gcvTPA; glycine cleavage system P protein (glycine dehydrogenase) subunit 2: gcvPB; dihydrolipoyl dehydrogenase: acoL, CD630DERM_07230; glycine cleavage system H protein: gcvH (CD630DERM_07290).

[Cysteine biosynthesis, methionine => cysteine (module M00609, partly present)]
(1) L-Methionine <=> S-Adenosyl-L-methionine. Orthophosphate + Diphosphate + S-Adenosyl-L-methionine <=> ATP + L-Methionine + H2O (R00177, EC 2.5.1.6). Catalysed by S-adenosylmethionine synthetase: metK (CD630DERM_01300).
(2) S-Adenosyl-L-methionine <=> S-Adenosyl-L-homocysteine. Reaction R10404. No gene is listed for this step.
(3) S-Adenosyl-L-homocysteine <=> S-Ribosyl-L-homocysteine. S-Adenosyl-L-homocysteine + H2O <=> S-Ribosyl-L-homocysteine + Adenine (R00194, EC 3.2.2.9). Catalysed by adenosylhomocysteine nucleosidase: mtnN (CD630DERM_26110).
(4) S-Ribosyl-L-homocysteine <=> L-Homocysteine. S-Ribosyl-L-homocysteine <=> (S)-4,5-Dihydroxypentane-2,3-dione + L-Homocysteine (R01291, EC 4.4.1.21). Catalysed by S-ribosylhomocysteine lyase: luxS (CD630DERM_35980).
(5) L-Homocysteine <=> L-Cystathionine. Reaction R10305. No gene is listed for this step.
(6) L-Cystathionine <=> L-Cysteine. Reaction R01001. No gene is listed for this step.

[Ketone body biosynthesis, acetyl-CoA => acetoacetate/3-hydroxybutyrate/acetone (module M00088, partly present)]
(1) Acetyl-CoA <=> Acetoacetyl-CoA. 2 Acetyl-CoA <=> CoA + Acetoacetyl-CoA (R00238, EC 2.3.1.9). Catalysed by acetyl-CoA C-acetyltransferase: thlA1 (CD630DERM_10590), thlA2 (CD630DERM_26760), CD630DERM_29700.
(2) Acetoacetyl-CoA + Acetyl-CoA <=> (S)-3-Hydroxy-3-methylglutaryl-CoA. Reaction R01978. No gene is listed for this step.
(3) (S)-3-Hydroxy-3-methylglutaryl-CoA <=> Acetoacetate + Acetyl-CoA. (S)-3-Hydroxy-3-methylglutaryl-CoA <=> Acetyl-CoA + Acetoacetate (R01360, EC 4.1.3.4). Catalysed by hydroxymethylglutaryl-CoA lyase: CD630DERM_07970.
(4) Acetoacetate <=> (R)-3-Hydroxybutanoate. (R)-3-Hydroxybutanoate + NAD+ <=> Acetoacetate + NADH + H+ (R01361, EC 1.1.1.30). Catalysed by 3-hydroxybutyrate dehydrogenase: bdhA (CD630DERM_26790).
(5) From the product of step 3: Acetoacetate <=> Acetone. Reaction R01366. No gene is listed for this step.

[Guanine ribonucleotide degradation, GMP => Urate (module M00959, partly present)]
(1) GMP <=> Guanosine. GMP + H2O <=> Guanosine + Orthophosphate (R01227, EC 3.1.3.5). Catalysed by 5'-nucleotidase / UDP-sugar diphosphatase: CD630DERM_25370.
(2) Guanosine <=> Guanine. Guanosine + Orthophosphate <=> Guanine + alpha-D-Ribose 1-phosphate (R02147, EC 2.4.2.1). Catalysed by purine-nucleoside phosphorylase: pupG; purine-nucleoside/S-methyl-5'-thioadenosine phosphorylase / adenosine deaminase: CD630DERM_26390; purine/pyrimidine-nucleoside phosphorylase: CD630DERM_16600.
(3) Guanine <=> Xanthine. Guanine + H2O <=> Xanthine + Ammonia (R01676, EC 3.5.4.3). Catalysed by guanine deaminase: guaD (CD630DERM_16630).
(4) Xanthine <=> Urate. Reaction R02103 or R02107. No gene is listed for this step.

[Serine biosynthesis, glycerate-3P => serine (module M00020, partly present)]
(1) 3-Phospho-D-glycerate <=> 3-Phosphonooxypyruvate. 3-Phospho-D-glycerate + NAD+ <=> 3-Phosphonooxypyruvate + NADH + H+ (R01513, EC 1.1.1.95). Catalysed by D-3-phosphoglycerate dehydrogenase / 2-oxoglutarate reductase: serA (CD630DERM_09950).
(2) 3-Phosphonooxypyruvate <=> O-Phospho-L-serine. Reaction R04173. No gene is listed for this step.
(3) O-Phospho-L-serine <=> L-Serine. O-Phospho-L-serine + H2O <=> L-Serine + Orthophosphate (R00582, EC 3.1.3.3). Catalysed by phosphoserine phosphatase: CD630DERM_02410; phosphoserine phosphatase: CD630DERM_18140.

[Galactose degradation, Leloir pathway, galactose => alpha-D-glucose-1P (module M00632, partly present)]
(1) D-Galactose <=> alpha-D-Galactose. Reaction R10619. No gene is listed for this step.
(2) alpha-D-Galactose <=> alpha-D-Galactose 1-phosphate. Reaction R01092. No gene is listed for this step.
(3) alpha-D-Galactose 1-phosphate + UDP-glucose <=> UDP-alpha-D-galactose + D-Glucose 1-phosphate. UDP-glucose + alpha-D-Galactose 1-phosphate <=> D-Glucose 1-phosphate + UDP-alpha-D-galactose (R00955, EC 2.7.7.12). Catalysed by UDPglucose--hexose-1-phosphate uridylyltransferase: CD630DERM_13400.
(4) UDP-alpha-D-galactose <=> UDP-glucose. UDP-glucose <=> UDP-alpha-D-galactose (R00291, EC 5.1.3.2). Catalysed by UDP-glucose 4-epimerase: galE (CD630DERM_27140).

[Glycogen degradation, glycogen => glucose-6P (module M00855, partly present)]
(1) Starch <=> D-Glucose 1-phosphate. Starch + Orthophosphate <=> Amylose + D-Glucose 1-phosphate (R02111, EC 2.4.1.1). Catalysed by glycogen phosphorylase: glgP (CD630DERM_08850).
(2) D-Glucose 1-phosphate <=> D-Glucose 6-phosphate (R08639, EC 5.4.2.2). Catalysed by phosphoglucomutase: pgm (CD630DERM_15770), pgmA (CD630DERM_27800).

[GDP-Man biosynthesis, Fru-6P => GDP-Man (module M01000, partly present)]
(1) D-Fructose 6-phosphate <=> D-Mannose 6-phosphate. D-Mannose 6-phosphate <=> D-Fructose 6-phosphate (R00772, EC 5.3.1.8). Catalysed by mannose-6-phosphate isomerase: pmi (CD630DERM_24910).
(2) D-Mannose 6-phosphate <=> D-Mannose 1-phosphate. Reaction R01818. No gene is listed for this step.
(3) D-Mannose 1-phosphate <=> GDP-mannose. GTP + D-Mannose 1-phosphate <=> Diphosphate + GDP-mannose (R00885, EC 2.7.7.13). Catalysed by mannose-1-phosphate guanylyltransferase: manC (CD630DERM_27790).

[Further reactions]
  Hexanoyl-CoA <=> trans-Hex-2-enoyl-CoA. Hexanoyl-CoA + FAD <=> trans-Hex-2-enoyl-CoA + FADH2 (R04751, EC 1.3.8.1). Catalysed by butyryl-CoA dehydrogenase: bcd2 (CD630DERM_10540).
  3-Oxohexanoyl-CoA <=> Butanoyl-CoA + Acetyl-CoA. Acetyl-CoA + Butanoyl-CoA <=> CoA + 3-Oxohexanoyl-CoA (R01177, EC 2.3.1.9). Catalysed by acetyl-CoA C-acetyltransferase: thlA1, thlA2, CD630DERM_29700.
  Butanoyl-CoA <=> Crotonoyl-CoA. Butanoyl-CoA + FAD <=> FADH2 + Crotonoyl-CoA (R01175, EC 1.3.8.1). Catalysed by butyryl-CoA dehydrogenase: bcd2.
  Crotonoyl-CoA <=> (S)-3-Hydroxybutanoyl-CoA. (S)-3-Hydroxybutanoyl-CoA <=> Crotonoyl-CoA + H2O (R03026, EC 4.2.1.150). Catalysed by short-chain-enoyl-CoA hydratase: crt1 (CD630DERM_08000), crt2 (CD630DERM_10570).
